Glycerophospholipid metabolism in Clostridium sp. CAG:302
Subsystem of 1262793.0 (lanl/friendlyNets), a genome-scale metabolic model of Clostridium sp. CAG:302. It holds 6 reactions and 2 genes.
The model file names no subsystems; reactions are grouped by the subsystem or pathway that their identifiers have in BiGG, VMH, KEGG or MetaCyc, so a group may be only a fragment of its pathway.

1. sn-Glycero-3-phosphocholine glycerophosphohydrolase (rxn00758_c0), EC 3.1.4.2, 3.1.4.46
   Glycerophosphocholine + H2O -> Choline + H+ + Glycerol-3-phosphate  (cytosol)
   Genes: CDB91497.1

2. sn-Glycerol-3-phosphate:NADP+ 2-oxidoreductase (rxn00612_c0), EC 1.1.1.94
   NADP + Glycerol-3-phosphate <-> NADPH + Glycerone-phosphate + H+  (cytosol)
   Genes: CDB91557.1

3. sn-Glycerol-3-phosphate:NAD+ 2-oxidoreductase (rxn00611_c0), EC 1.1.1.8, 1.1.1.94
   NAD + Glycerol-3-phosphate <-> NADH + H+ + Glycerone-phosphate  (cytosol)
   Genes: CDB91557.1

4. CDPglycerol phosphoglycerohydrolase (rxn00620_c0), EC 3.6.1.16
   CMP + 2 H+ + Glycerol-3-phosphate -> H2O + CDPglycerol  (cytosol)

5. sn-Glycero-3-phosphoethanolamine glycerophosphohydrolase (rxn01073_c0), EC 3.1.4.2, 3.1.4.46
   Glycerophosphoethanolamine + H2O -> Aminoethanol + H+ + Glycerol-3-phosphate  (cytosol)
   Genes: CDB91497.1

6. ethanolamine ammonia-lyase (acetaldehyde-forming) (rxn00539_c0), EC 4.3.1.7
   Aminoethanol -> Acetaldehyde + NH3  (cytosol)

Genes: CDB91557.1, CDB91497.1